Threonine and Lysine Metabolism in Escherichia coli str. K-12 substr. MG1655
Subsystem of results_no_weight_file (opencobra/cobratoolbox), a genome-scale metabolic model of Escherichia coli str. K-12 substr. MG1655. It holds 18 reactions and 19 genes.
The model file names no subsystems; reactions are grouped by the subsystem or pathway that their identifiers have in BiGG, VMH, KEGG or MetaCyc, so a group may be only a fragment of its pathway.

1. aspartate kinase (ASPK), EC 2.7.2.4
   asp-L + ATP C10H12N5O13P3 ⇌ 4-Phospho-L-aspartate + ADP C10H12N5O10P2  (cytosol)
   Genes: (thrA [b0002]) or (lysC [b4024]) or (metL [b3940])

2. aspartate-semialdehyde dehydrogenase (ASAD), EC 1.2.1.11
   L-Aspartate 4-semialdehyde + NADP+ + Phosphate ⇌ 4-Phospho-L-aspartate + H+ + NADPH  (cytosol)
   Genes: asd [b3433]

3. L-allo-threonine dehydrogenase (ATHRDHr), EC 1.1.1.381
   athr-L + NADP+ ⇌ L-2-Amino-3-oxobutanoate + H+ + NADPH  (cytosol)
   Genes: ydfG [b1539]

4. L-2-amino-3-oxobutanoate decarboxylation (spontaneous) (AOBUTDs), EC 1.1.1.381
   L-2-Amino-3-oxobutanoate + H+ → aact + CO2  (cytosol)
   Genes: none (spontaneous)

5. homoserine dehydrogenase (NADPH) (HSDy), EC 1.1.1.3
   hom-L + NADP+ ⇌ L-Aspartate 4-semialdehyde + H+ + NADPH  (cytosol)
   Genes: (metL [b3940]) or (thrA [b0002])

6. dihydrodipicolinate synthase (DHDPS)
   L-Aspartate 4-semialdehyde + pyr → 2,3-Dihydrodipicolinate + 2 H2O + H+  (cytosol)
   Genes: dapA [b2478]

7. dihydrodipicolinate reductase (NADPH) (DHDPRy), EC 1.3.1.26
   2,3-Dihydrodipicolinate + H+ + NADPH → NADP+ + thdp  (cytosol)
   Genes: dapB [b0031]

8. tetrahydrodipicolinate succinylase (THDPS), EC 2.3.1.117
   H2O + Succinyl-CoA + thdp → CoA + N-Succinyl-2-L-amino-6-oxoheptanedioate  (cytosol)
   Genes: dapD [b0166]

9. succinyldiaminopimelate transaminase (SDPTA), EC 2.6.1.17
   akg + N-Succinyl-LL-2,6-diaminoheptanedioate ⇌ glu-L + N-Succinyl-2-L-amino-6-oxoheptanedioate  (cytosol)
   Genes: argD [b3359]

10. homoserine kinase (HSK), EC 2.7.1.39
   ATP C10H12N5O13P3 + hom-L → ADP C10H12N5O10P2 + H+ + phom  (cytosol)
   Genes: thrB [b0003]

11. threonine synthase (THRS), EC 4.2.3.1
   H2O + phom → Phosphate + thr-L  (cytosol)
   Genes: thrC [b0004]

12. Threonine aldolase (THRAi)
   thr-L → Acetaldehyde + gly  (cytosol)
   Genes: (glyA [b2551]) or (ltaE [b0870])

13. phospho-L-threonine phosphatase (periplasmic) (PTHRpp), EC 3.1.3
   H2O + thrp → Phosphate + thr-L  (periplasm)
   Genes: aphA [b4055]

14. succinyl-diaminopimelate desuccinylase (SDPDS), EC 3.5.1.18
   H2O + N-Succinyl-LL-2,6-diaminoheptanedioate → 26dap-LL + succ  (cytosol)
   Genes: dapE [b2472]

15. diaminopimelate epimerase (DAPE), EC 5.1.1.7
   26dap-LL ⇌ Meso-2,6-Diaminoheptanedioate  (cytosol)
   Genes: dapF [b3809]

16. diaminopimelate decarboxylase (DAPDC), EC 4.1.1.20
   Meso-2,6-Diaminoheptanedioate + H+ → CO2 + lys-L  (cytosol)
   Genes: lysA [b2838]

17. lysine decarboxylase (LYSDC), EC 4.1.1.18
   H+ + lys-L → 1,5-Diaminopentane + CO2  (cytosol)
   Genes: (ldcC [b0186]) or (cadA [b4131])

18. L-allo-Threonine Aldolase (THRA2i)
   athr-L → Acetaldehyde + gly  (cytosol)
   Genes: (glyA [b2551]) or (ltaE [b0870])

Genes: asd, thrA, lysC, metL, ydfG, lysA, dapF, dapB, dapA, thrB, ldcC, cadA, aphA, dapE, argD, dapD, glyA, ltaE, thrC